One subsystem of AGORA2 Acinetobacter baumannii NIPH 2061, a genome-scale metabolic model of Acinetobacter baumannii NIPH 2061, version 2.01: 20 reactions and 8 genes.

1. S-adenosylmethione:2-demthylmenaquinone methyltransferase (menaquinone 8)
   2-Demethylmenaquinone 8 + S-Adenosyl-L-methionine <-> S-Adenosyl-L-homocysteine + H+ + Menaquinone 8  (cytosol)
   Genes: 1217645.3.364.peg
   MetaNetX MNXR68360

2. 3-demethylubiquinone-9 3-o-methyltransferase, EC 2.1.1.64
   S-Adenosyl-L-methionine + 2-Octaprenyl-3-methyl-5-hydroxy-6-methoxy-1,4-benzoquinone <-> S-Adenosyl-L-homocysteine + Ubiquinone-8  (cytosol)
   Genes: 1217645.3.61_11.peg or 1217645.3.61_11.peg
   MetaNetX MNXR85363

3. Chorismate pyruvate lyase, EC 4.1.3.40
   chorismate -> 4-hydroxybenzoate + Pyruvate  (cytosol)
   Genes: 1217645.3.2623_1.peg
   MetaNetX MNXR1161

4. Hydroxybenzoate octaprenyltransferase, EC 2.5.1.39
   4-hydroxybenzoate + all-trans-Octaprenyl diphosphate -> 3-Octaprenyl-4-hydroxybenzoate + Diphosphate  (cytosol)
   Genes: 1217645.3.2622_4.peg
   MetaNetX MNXR55621

5. Octaprenyl-hydroxybenzoate decarboxylase, EC 4.1.1.-
   3-Octaprenyl-4-hydroxybenzoate + H+ -> 2-Octaprenylphenol + CO2  (cytosol)
   Genes: 1217645.3.367_7.peg
   MetaNetX MNXR3978

6. R04987, EC 1.14.13.-
   2-Octaprenylphenol + H+ + NADPH + O2 -> 2-Octaprenyl-6-hydroxyphenol + H2O + NADP+  (cytosol)
   Genes: 1217645.3.1185.peg
   MetaNetX MNXR15867

7. 2-octaprenyl-6-hydroxyphenol methylase, EC 2.1.1.222, 2.1.1.64
   2-Octaprenyl-6-hydroxyphenol + S-Adenosyl-L-methionine -> 2-Octaprenyl-6-methoxyphenol + S-Adenosyl-L-homocysteine + H+  (cytosol)
   Genes: 1217645.3.61_11.peg or 1217645.3.61_11.peg
   MetaNetX MNXR3953

8. 2-octaprenyl-6-methoxyphenol hydroxylase, EC 1.14.13.-
   2-Octaprenyl-6-methoxyphenol + O2 -> 2-Octaprenyl-6-methoxy-1,4-benzoquinone + H2O  (cytosol)
   Genes: 1217645.3.1184.peg
   MetaNetX MNXR80794

9. 2-octaprenyl-6-methoxyphenol hydroxylase (anaerobic), EC 1.14.13.-
   2-Octaprenyl-6-methoxyphenol + 2 ATP + 3 H2O + NAD+ -> 2-Octaprenyl-6-methoxy-1,4-benzoquinol + 2 ADP + 3 H+ + NADH + 2 phosphate  (cytosol)

10. 2-Octaprenyl-6-methoxy-benzoquinol methylase, EC 2.1.1.201
   2-Octaprenyl-6-methoxy-1,4-benzoquinol + S-Adenosyl-L-methionine -> 2-Octaprenyl-3-methyl-6-methoxy- 1,4-benzoquinol + S-Adenosyl-L-homocysteine + H+  (cytosol)
   MetaNetX MNXR69584

11. 2-Octaprenyl-3-methyl-6-methoxy-1,4-benzoquinol hydroxylase (anaerobic), EC 1.14.13.-
   2-Octaprenyl-3-methyl-6-methoxy- 1,4-benzoquinol + 2 ATP + 3 H2O + NAD+ -> 2-Octaprenyl-3-methyl-5-hydroxy-6-methoxy-1,4-benzoquinol + 2 ADP + 3 H+ + NADH + 2 phosphate  (cytosol)
   MetaNetX MNXR69587

12. 3-Dimethylubiquinonol 3-methyltransferase, EC 2.1.1.64
   2-Octaprenyl-3-methyl-5-hydroxy-6-methoxy-1,4-benzoquinol + S-Adenosyl-L-methionine -> S-Adenosyl-L-homocysteine + H+ + Ubiquinol-8  (cytosol)
   MetaNetX MNXR1632

13. 2-Octaprenylphenol hydroxylase (anaerobic)
   2-Octaprenylphenol + 2 ATP + 3 H2O + NAD+ -> 2-Octaprenyl-6-hydroxyphenol + 2 ADP + 3 H+ + NADH + 2 phosphate  (cytosol)
   MetaNetX MNXR3981

14. 2 succinyl 6 hydroxy 2 4 cyclohexadiene 1 carboxylate synthase, EC 4.2.99.20, 2.2.1.9
   2-Oxoglutarate + H+ + Isochorismate <-> 2-Succinyl-6-hydroxy-2,4-cyclohexadiene-1-carboxylate + CO2 + Pyruvate  (cytosol)
   MetaNetX MNXR27537

15. O-succinylbenzoate-CoA synthase, EC 4.2.1.-
   2-Succinyl-6-hydroxy-2,4-cyclohexadiene-1-carboxylate -> H2O + o-Succinylbenzoate  (cytosol)
   MetaNetX MNXR4945

16. o-succinylbenzoate-CoA ligase, EC 6.2.1.26
   ATP + CoA + o-Succinylbenzoate -> AMP + Diphosphate + O-Succinylbenzoyl-CoA  (cytosol)
   MetaNetX MNXR4944

17. naphthoate synthase, EC 4.1.3.36
   O-Succinylbenzoyl-CoA -> CoA + 1,4-Dihydroxy-2-naphthoate  (cytosol)
   MetaNetX MNXR3857

18. 1,4-dihydroxy-2-naphthoate octaprenyltransferase, EC 2.5.1.74
   1,4-Dihydroxy-2-naphthoate + H+ + all-trans-Octaprenyl diphosphate -> 2-Demethylmenaquinol 8 + CO2 + Diphosphate  (cytosol)
   MetaNetX MNXR55224

19. S-adenosylmethione:2-demthylmenaquinole methyltransferase (menaquinone 8), EC 2.1.1.163
   2-Demethylmenaquinol 8 + S-Adenosyl-L-methionine -> S-Adenosyl-L-homocysteine + H+ + Menaquinol 8  (cytosol)
   MetaNetX MNXR710

20. isochorismate synthase, EC 5.4.99.6
   chorismate <-> Isochorismate  (cytosol)
   Genes: F977_RS17785
   MetaNetX MNXR3070

Genes: 1217645.3.1184.peg, 1217645.3.364.peg, 1217645.3.2623_1.peg, 1217645.3.61_11.peg, 1217645.3.2622_4.peg, F977_RS17785, 1217645.3.1185.peg, 1217645.3.367_7.peg

Subsystem: Ubiquinone and other terpenoid-quinone biosynthesis